One subsystem of output_pathwaytools_UTI89 (PaulineGHG/aucomana), a genome-scale metabolic model of an organism or community that the file does not name: 10 reactions and 16 genes.

1. enolase
   2-phospho-D-glycerate <-> H2O + phosphoenolpyruvate  (cytosol)
   Genes: UTI89_C3148

2. phosphoenolpyruvate carboxylase subunit
   phosphoenolpyruvate + hydrogencarbonate -> phosphate + oxaloacetate  (cytosol)
   Genes: UTI89_C4547

3. pyruvate kinase II
   H+ + phosphoenolpyruvate + ADP -> pyruvate + ATP  (cytosol)
   Genes: (UTI89_C2058) or (UTI89_C1868)

4. phosphoenolpyruvate synthase
   H2O + ATP + pyruvate <-> 2 H+ + phosphate + phosphoenolpyruvate + AMP  (cytosol)
   Genes: UTI89_C1895

5. putative electron transport protein YccM
   2 an oxidized ferredoxin [iron-sulfur] cluster + pyruvate + CoA <-> acetyl-CoA + CO2 + 2 a reduced ferredoxin [iron-sulfur] cluster + H+  (cytosol)
   Genes: UTI89_C1055

6. phosphoglycerate mutase 1
   2-phospho-D-glycerate <-> 3-phospho-D-glycerate  (cytosol)
   Genes: (UTI89_C0752) or (UTI89_C4157)

7. hypothetical protein
   β-D-fructose 1,6-bisphosphate <-> glycerone phosphate + D-glyceraldehyde 3-phosphate  (cytosol)
   Genes: (UTI89_C4203) or (UTI89_C2371) or (UTI89_C3308)

8. triosephosphate isomerase
   D-glyceraldehyde 3-phosphate <-> glycerone phosphate  (cytosol)
   Genes: UTI89_C4503

9. glucose-6-phosphate isomerase
   D-glucopyranose 6-phosphate <-> β-D-fructofuranose 6-phosphate  (cytosol)
   Genes: UTI89_C4593

10. carnitine operon protein CaiE
   hydrogencarbonate + H+ <-> CO2 + H2O  (cytosol)
   Genes: (UTI89_C0139) or (UTI89_C0041) or (UTI89_C1400)

Genes: UTI89_C3148, UTI89_C0752, UTI89_C4157, UTI89_C4203, UTI89_C2371, UTI89_C3308, UTI89_C4547, UTI89_C2058, UTI89_C1868, UTI89_C1895, UTI89_C4593, UTI89_C1055, UTI89_C0139, UTI89_C0041, UTI89_C1400, UTI89_C4503

Subsystem: gluconeogenesis II (Methanobacterium thermoautotrophicum)